# Flagellar assembly - Aggregatibacter actinomycetemcomitans 624
KEGG pathway aact02040
Organism: Aggregatibacter actinomycetemcomitans 624 (Prokaryotes > Bacteria > other Gammaproteobacteria > Aggregatibacter)
Projected from a reference pathway through KEGG orthologs, so not all of it need apply to this organism.
Class: Cellular Processes > Cell motility

Genes:
ACT75_05940: amino acid ABC transporter substrate-binding protein [K02424]
ACT75_03690: RNA polymerase subunit sigma [K03086]
